Histidine metabolism in an organism or community that the file does not name
Subsystem of S11_minglc_871_04-11-2021 (andreas-wagner-uzh/community-assembly-2022), a genome-scale metabolic model of an organism or community that the file does not name. It holds 5 reactions.
The model file names no subsystems; reactions are grouped by the subsystem or pathway that their identifiers have in BiGG, VMH, KEGG or MetaCyc, so a group may be only a fragment of its pathway.

- L-Glutamate + 5-Formiminotetrahydrofolate <=> Tetrahydrofolate + N-Formimino-L-glutamate in the cytosol. 5-Formiminotetrahydrofolate:L-glutamate N-formiminotransferase, no gene assigned.
- H2O + Hydantoin-propionate => N-Carbamyl-L-glutamate in the cytosol. rxn03329, no gene assigned.
- NAD + histd => NADH + H+ + L-Histidinal in the cytosol. L-Histidinol:NAD+ oxidoreductase, no gene assigned.
- H2O + NAD + L-Histidinal => NADH + H+ + L-Histidine in the cytosol. L-Histidinal:NAD+ oxidoreductase, no gene assigned.
- ATP + ala-B + L-Histidine => PPi + AMP + Carnosine in the cytosol. L-Histidine:beta-alanine ligase (AMP-forming), no gene assigned.